Glycolysis / Gluconeogenesis in Streptococcus criceti
Subsystem of Streptococcus_criceti_MAG_01__testmultiplegenomes_RAST_fbamodel_SEED_model (TheMEMOLab/SalmonMicrobialGenomeAtlas_SMGA), a genome-scale metabolic model of Streptococcus criceti. It holds 17 reactions and 25 genes.
The model file names no subsystems; reactions are grouped by the subsystem or pathway that their identifiers have in BiGG, VMH, KEGG or MetaCyc, so a group may be only a fragment of its pathway.

reaction | equation | compartment | EC | gene rule | PMID
rxn00247_c0: ATP oxaloacetate carboxy lyase transphosphorylatingphosphoenolpyruvate forming | ATP + Oxaloacetate -> ADP + CO2 + Phosphoenolpyruvate | cytosol_0 | 4.1.1.49 | Streptococcus_criceti_MAG_01__testmultiplegenomes.RAST.CDS.1201 | -
rxn00148_c0: ATP pyruvate 2 O phosphotransferase | ADP + Phosphoenolpyruvate + H+ -> ATP + Pyruvate | cytosol_0 | 2.7.1.40 | Streptococcus_criceti_MAG_01__testmultiplegenomes.RAST.CDS.1255 | -
rxn00499_c0: (S)-Lactate:NAD+ oxidoreductase | NAD + L-Lactate <-> NADH + Pyruvate + H+ | cytosol_0 | 1.1.1.27 | Streptococcus_criceti_MAG_01__testmultiplegenomes.RAST.CDS.2078 or Streptococcus_criceti_MAG_01__testmultiplegenomes.RAST.CDS.1440 | -
rxn00011_c0: pyruvate thiamin diphosphate acetaldehydetransferase decarboxylating | Pyruvate + TPP + H+ -> CO2 + 2-Hydroxyethyl-ThPP | cytosol_0 | 1.2.4.1, 2.2.1.6, 4.1.1.1 | Streptococcus_criceti_MAG_01__testmultiplegenomes.RAST.CDS.2362 or (Streptococcus_criceti_MAG_01__testmultiplegenomes.RAST.CDS.2342 and Streptococcus_criceti_MAG_01__testmultiplegenomes.RAST.CDS.2341) or (Streptococcus_criceti_MAG_01__testmultiplegenomes.RAST.CDS.1507 and Streptococcus_criceti_MAG_01__testmultiplegenomes.RAST.CDS.1508) | -
rxn02342_c0: 2-(alpha-Hydroxyethyl)thiamine diphosphate:lipoamide | Lipoamide + 2-Hydroxyethyl-ThPP -> TPP + S-Acetyldihydrolipoamide | cytosol_0 | 1.2.4.1 | Streptococcus_criceti_MAG_01__testmultiplegenomes.RAST.CDS.1507 and Streptococcus_criceti_MAG_01__testmultiplegenomes.RAST.CDS.1508 | -
rxn01871_c0: acetyl-CoA:enzyme N6-(dihydrolipoyl)lysine S-acetyltransferase | CoA + S-Acetyldihydrolipoamide -> Acetyl-CoA + Dihydrolipoamide | cytosol_0 | 2.3.1.12 | Streptococcus_criceti_MAG_01__testmultiplegenomes.RAST.CDS.1506 | -
rxn00459_c0: 2 phospho D glycerate hydro lyase phosphoenolpyruvate forming | 2-Phospho-D-glycerate <-> H2O + Phosphoenolpyruvate | cytosol_0 | 4.2.1.11 | Streptococcus_criceti_MAG_01__testmultiplegenomes.RAST.CDS.836 | -
rxn00781_c0: D-Glyceraldehyde-3-phosphate:NAD+ oxidoreductase(phosphorylating) | NAD + Phosphate + Glyceraldehyde3-phosphate <-> NADH + H+ + 1,3-Bisphospho-D-glycerate | cytosol_0 | 1.2.1.12, 1.2.1.59 | Streptococcus_criceti_MAG_01__testmultiplegenomes.RAST.CDS.2248 | -
rxn01100_c0: ATP:3-phospho-D-glycerate 1-phosphotransferase | ATP + 3-Phosphoglycerate <-> ADP + 1,3-Bisphospho-D-glycerate | cytosol_0 | 2.7.2.3 | Streptococcus_criceti_MAG_01__testmultiplegenomes.RAST.CDS.2249 | -
rxn00747_c0: D glyceraldehyde 3 phosphate aldose ketose isomerase | Glyceraldehyde3-phosphate <-> Glycerone-phosphate | cytosol_0 | 5.3.1.1 | Streptococcus_criceti_MAG_01__testmultiplegenomes.RAST.CDS.1523 | -
rxn01106_c0: 2-Phospho-D-glycerate 2,3-phosphomutase | 2-Phospho-D-glycerate <-> 3-Phosphoglycerate | cytosol_0 | 5.4.2.1, 5.4.2.11, 5.4.2.12 | Streptococcus_criceti_MAG_01__testmultiplegenomes.RAST.CDS.683 | -
rxn00543_c0: Ethanol:NAD+ oxidoreductase | NAD + Ethanol <-> NADH + H+ + Acetaldehyde | cytosol_0 | 1.1.1.1, 1.1.1.71 | Streptococcus_criceti_MAG_01__testmultiplegenomes.RAST.CDS.230 or Streptococcus_criceti_MAG_01__testmultiplegenomes.RAST.CDS.638 or Streptococcus_criceti_MAG_01__testmultiplegenomes.RAST.CDS.1399 or Streptococcus_criceti_MAG_01__testmultiplegenomes.RAST.CDS.1398 | -
rxn00779_c0: D-glyceraldehyde 3-phosphate:NADP+ oxidoreductase | H2O + NADP + Glyceraldehyde3-phosphate -> NADPH + 2 H+ + 3-Phosphoglycerate | cytosol_0 | 1.2.1.9 | Streptococcus_criceti_MAG_01__testmultiplegenomes.RAST.CDS.1526 | -
rxn03482_c0: Salicin 6-phosphate glucohydrolase | H2O + Salicin-6P -> beta-D-Glucose 6-phosphate + Saligenin | cytosol_0 | 3.2.1.86 | Streptococcus_criceti_MAG_01__testmultiplegenomes.RAST.CDS.1772 or Streptococcus_criceti_MAG_01__testmultiplegenomes.RAST.CDS.602 or Streptococcus_criceti_MAG_01__testmultiplegenomes.RAST.CDS.2324 | -
rxn02380_c0: beta-D-Glucose 6-phosphate ketol-isomerase | beta-D-Glucose 6-phosphate <-> D-fructose-6-phosphate | cytosol_0 | 5.3.1.9 | Streptococcus_criceti_MAG_01__testmultiplegenomes.RAST.CDS.1229 | -
rxn03481_c0: Arbutin 6-phosphate glucohydrolase | H2O + Arbutin-6P -> Quinol + beta-D-Glucose 6-phosphate | cytosol_0 | 3.2.1.86 | Streptococcus_criceti_MAG_01__testmultiplegenomes.RAST.CDS.602 or Streptococcus_criceti_MAG_01__testmultiplegenomes.RAST.CDS.2324 or Streptococcus_criceti_MAG_01__testmultiplegenomes.RAST.CDS.1772 | -
rxn00704_c0: alpha-D-Glucose 1-phosphate 1,6-phosphomutase | D-glucose-6-phosphate -> Glucose-1-phosphate | cytosol_0 | 5.4.2.2, 5.4.2.5 | Streptococcus_criceti_MAG_01__testmultiplegenomes.RAST.CDS.1483 | -

Genes: Streptococcus_criceti_MAG_01__testmultiplegenomes.RAST.CDS.1201, Streptococcus_criceti_MAG_01__testmultiplegenomes.RAST.CDS.1507, Streptococcus_criceti_MAG_01__testmultiplegenomes.RAST.CDS.1508, Streptococcus_criceti_MAG_01__testmultiplegenomes.RAST.CDS.1255, Streptococcus_criceti_MAG_01__testmultiplegenomes.RAST.CDS.2248, Streptococcus_criceti_MAG_01__testmultiplegenomes.RAST.CDS.1229, Streptococcus_criceti_MAG_01__testmultiplegenomes.RAST.CDS.2078, Streptococcus_criceti_MAG_01__testmultiplegenomes.RAST.CDS.1440, Streptococcus_criceti_MAG_01__testmultiplegenomes.RAST.CDS.1523, Streptococcus_criceti_MAG_01__testmultiplegenomes.RAST.CDS.1506, Streptococcus_criceti_MAG_01__testmultiplegenomes.RAST.CDS.2249, Streptococcus_criceti_MAG_01__testmultiplegenomes.RAST.CDS.683, Streptococcus_criceti_MAG_01__testmultiplegenomes.RAST.CDS.230, Streptococcus_criceti_MAG_01__testmultiplegenomes.RAST.CDS.638, Streptococcus_criceti_MAG_01__testmultiplegenomes.RAST.CDS.1399, Streptococcus_criceti_MAG_01__testmultiplegenomes.RAST.CDS.1398, Streptococcus_criceti_MAG_01__testmultiplegenomes.RAST.CDS.2362, Streptococcus_criceti_MAG_01__testmultiplegenomes.RAST.CDS.2342, Streptococcus_criceti_MAG_01__testmultiplegenomes.RAST.CDS.2341, Streptococcus_criceti_MAG_01__testmultiplegenomes.RAST.CDS.836, Streptococcus_criceti_MAG_01__testmultiplegenomes.RAST.CDS.1526, Streptococcus_criceti_MAG_01__testmultiplegenomes.RAST.CDS.1772, Streptococcus_criceti_MAG_01__testmultiplegenomes.RAST.CDS.602, Streptococcus_criceti_MAG_01__testmultiplegenomes.RAST.CDS.2324, Streptococcus_criceti_MAG_01__testmultiplegenomes.RAST.CDS.1483